Carbon metabolism - Aquiluna sp. Uisw_065
KEGG pathway aqw01200
Organism: Aquiluna sp. Uisw_065 (Prokaryotes > Bacteria > Actinomycetota > Aquiluna)
Derived from the reference map by orthology, which does not show that the pathway is active here.
Only part of this genome's gene assignments is listed here.
Class: Pathway map

Carbon metabolism is the most basic aspect of life. This map presents an overall view of central carbon metabolism, where the number of carbons is shown for each compound denoted by a circle, excluding a cofactor (CoA, CoM, THF, or THMPT) that is replaced by an asterisk. The map contains carbon utilization pathways of glycolysis (map00010), pentose phosphate pathway (map00030), and citrate cycle (map00020), and six known carbon fixation pathways (map00710 and map00720) as well as some pathways of methane metabolism (map00680). The six carbon fixation pathways are: (1) reductive pentose phosphate cycle (Calvin cycle) in plants and cyanobacteria that perform oxygenic photosynthesis, (2) reductive citrate cycle in photosynthetic green sulfur bacteria and some chemolithoautotrophs, (3) 3-hydroxypropionate bi-cycle in photosynthetic green nonsulfur bacteria, two variants of 4-hydroxybutyrate pathways in Crenarchaeota called (4) hydroxypropionate-hydroxybutyrate cycle and (5) dicarboxylate-hydroxybutyrate cycle, and (6) reductive acetyl-CoA pathway in methanogenic bacteria.

## Pentose phosphate pathway, oxidative phase, glucose-6P => ribulose-5P (module M00006, partly present)
1) beta-D-Glucose 6-phosphate => D-Glucono-1,5-lactone 6-phosphate. Reaction R02736 or R10907.
2) D-Glucono-1,5-lactone 6-phosphate => 6-Phospho-D-gluconate. Reaction R02035.
3) 6-Phospho-D-gluconate => D-Ribulose 5-phosphate. 6-Phospho-D-gluconate + NADP+ <=> D-Ribulose 5-phosphate + CO2 + NADPH + H+ (R01528, EC 1.1.1.44). Catalysed by 6-phosphogluconate dehydrogenase: gndA (ABXT50_05920). Alternatively: 6-Phospho-D-gluconate + NAD+ <=> D-Ribulose 5-phosphate + CO2 + NADH + H+ (R10221, EC 1.1.1.343). Catalysed by 6-phosphogluconate dehydrogenase: gndA.

## Further reactions
- Succinate <=> Succinyl-CoA. ATP + Succinate + CoA <=> ADP + Orthophosphate + Succinyl-CoA (R00405, EC 6.2.1.5). Catalysed by succinyl-CoA synthetase alpha subunit: sucD (ABXT50_01140).
- Phosphoenolpyruvate => Pyruvate. ATP + Pyruvate <=> ADP + Phosphoenolpyruvate (R00200, EC 2.7.1.40). Catalysed by pyruvate kinase: pyk (ABXT50_03115).
- Glycine => Ammonia. Glycine + Tetrahydrofolate + NAD+ <=> 5,10-Methylenetetrahydrofolate + Ammonia + CO2 + NADH + H+ (R01221, EC 1.4.1.27). Catalysed by dihydrolipoyl dehydrogenase: lpdA (ABXT50_03690).
- Acetate => Acetyl-CoA. ATP + Acetate + CoA <=> AMP + Diphosphate + Acetyl-CoA (R00235, EC 6.2.1.1). Catalysed by acetyl-CoA synthetase: acs (ABXT50_05640).
- Dihydrolipoylprotein => Lipoylprotein. Dihydrolipoylprotein + NAD+ <=> Lipoylprotein + NADH + H+ (R03815, EC 1.8.1.4). Catalysed by dihydrolipoyl dehydrogenase: lpdA.
- Pyruvate => Acetyl-CoA. Pyruvate + CoA + NAD+ <=> Acetyl-CoA + CO2 + NADH + H+ (R00209, EC 1.2.1.104). Catalysed by dihydrolipoyl dehydrogenase: lpdA.
- 2-Oxoglutarate => Succinyl-CoA. 2-Oxoglutarate + CoA + NAD+ <=> Succinyl-CoA + CO2 + NADH + H+ (R08549, EC 1.2.1.105). Catalysed by dihydrolipoyl dehydrogenase: lpdA.
- L-Serine => Ammonia + Pyruvate. L-Serine <=> Pyruvate + Ammonia (R00220, EC 4.3.1.19). Catalysed by threonine dehydratase: ilvA (ABXT50_04995).
